Glutathione metabolism in Streptococcus equi subsp. zooepidemicus (strain MGCS10565)
Subsystem of Path2Models BMID000000142049, a genome-scale metabolic model of Streptococcus equi subsp. zooepidemicus (strain MGCS10565). It holds 4 reactions and 3 genes.
The model assigns no subsystems; reactions are grouped by the KEGG pathway of their KEGG reaction, so a group may be only a fragment of its pathway. Arrows are two-way because the pipeline did not curate directions.

1. R04951 (MNXR15854_i), EC 3.4.11.1, 3.4.11.2, 3.4.11.23, 3.4.13.-
   H2O + R-S-Cysteinylglycine <-> S-alkyl-L-cysteine + glycine  (intracellular)
   Genes: Sez_0917

2. L-cysteinylglycine dipeptidase (MNXR718_i), EC 3.4.11.1, 3.4.11.2, 3.4.11.23, 3.4.13.-, 3.4.13.18, 3.4.13.3
   H2O + L-cysteinylglycine <-> glycine + L-cysteine zwitterion  (intracellular)
   Genes: Sez_0917

3. glutathione:hydrogen-peroxide oxidoreductase (MNXR2828_i), EC 1.11.1.9
   hydrogen peroxide + 2 glutathione <-> glutathione disulfide(2-) + 2 H2O  (intracellular)
   Genes: Sez_0712

4. glutathione:NADP+ oxidoreductase (MNXR2826_i), EC 1.6.4.2, 1.8.1.7
   H(+) + glutathione disulfide(2-) + NADPH <-> NADP(+) + 2 glutathione  (intracellular)
   Genes: Sez_0867

Genes: Sez_0917, Sez_0712, Sez_0867